Cardiolipin Biosynthesis CL(a-13:0/i-16:0/i-21:0/i-19:0)[rac] (PW540595)

Organism: Mus musculus
Category: Metabolic
Propagated by homology from PW456073

Description
Cardiolipin (CL) is an important component of the inner mitochondrial membrane where it constitutes about 20% of the total lipid composition. It is essential for the optimal function of numerous enzymes that are involved in mitochondrial energy metabolism (Wikipedia). Cardiolipin biosynthesis occurs mainly in the mitochondria, but there also exists an alternative synthesis route for CDP-diacylglycerol that takes place in the endoplasmic reticulum. This second route may supplement this pathway. All membrane-localized enzymes are coloured dark green in the image. First, dihydroxyacetone phosphate (or glycerone phosphate) from glycolysis is used by the cytosolic enzyme glycerol-3-phosphate dehydrogenase [NAD(+)] to synthesize sn-glycerol 3-phosphate. Second, the mitochondrial outer membrane enzyme glycerol-3-phosphate acyltransferase esterifies an acyl-group to the sn-1 position of sn-glycerol 3-phosphate to form 1-acyl-sn-glycerol 3-phosphate (lysophosphatidic acid or LPA). Third, the enzyme 1-acyl-sn-glycerol-3-phosphate acyltransferase converts LPA into phosphatidic acid (PA or 1,2-diacyl-sn-glycerol 3-phosphate) by esterifying an acyl-group to the sn-2 position of the glycerol backbone. PA is then transferred to the inner mitochondrial membrane to continue cardiolipin synthesis. Fourth, magnesium-dependent phosphatidate cytidylyltransferase catalyzes the conversion of PA into CDP-diacylglycerol. Fifth, CDP-diacylglycerol--glycerol-3-phosphate 3-phosphatidyltransferase synthesizes phosphatidylglycerophosphate (PGP). Sixth, phosphatidylglycerophosphatase and protein-tyrosine phosphatase dephosphorylates PGP to form phosphatidylglycerol (PG). Last, cardiolipin synthase catalyzes the synthesis of cardiolipin by transferring a phosphatidyl group from a second CDP-diacylglycerol to PG. It requires a divalent metal cation cofactor.

Reactions among these elements
1. Dihydroxyacetone phosphate + NADH => Glycerol 3-phosphate + NAD; enzyme: Glycerol-3-phosphate dehydrogenase [NAD(+)], cytoplasmic (Gpd1)
2. Anteisotridecanoyl-CoA + Glycerol 3-phosphate => Coenzyme A + LysoPA(a-13:0/0:0); enzyme: Glycerol-3-phosphate acyltransferase
3. LysoPA(a-13:0/0:0) + Isohexadecanoyl-CoA => PA(a-13:0/i-16:0) + Coenzyme A; enzyme: 1-Acyl-sn-glycerol-3-phosphate acyltransferase epsilon
4. Cytidine triphosphate + PA(a-13:0/i-16:0) => Pyrophosphate + CDP-DG(a-13:0/i-16:0); enzyme: Phosphatidate cytidylyltransferase 2
5. CDP-DG(a-13:0/i-16:0) + Glycerol 3-phosphate => PGP(a-13:0/i-16:0) + Cytidine monophosphate; enzyme: CDP-diacylglycerol--glycerol-3-phosphate 3-phosphatidyltransferase, mitochondrial

Proteins
Glycerol-3-phosphate dehydrogenase [NAD(+)], cytoplasmic (Gpd1, P13707); Glycerol-3-phosphate dehydrogenase [NAD(+)], cytoplasmic (Gpd1, Q5DTS5); 1-Acyl-sn-glycerol-3-phosphate acyltransferase epsilon (Agpat5, Q9D1E8); 1-acyl-sn-glycerol-3-phosphate acyltransferase epsilon (Agpat5, Q8CGN6); Phosphatidate cytidylyltransferase 2 (Cds2, Q99L43); Phosphatidate cytidylyltransferase 2 (Cds2, Q6NSU1); CDP-diacylglycerol--glycerol-3-phosphate 3-phosphatidyltransferase, mitochondrial (Pgs1, Q8BHF7); CDP-diacylglycerol--glycerol-3-phosphate 3-phosphatidyltransferase, mitochondrial (Pgs1, Q8R4R7); Phosphatidylglycerophosphatase and protein-tyrosine phosphatase 1 (Ptpmt1, Q66GT5); Phosphatidylglycerophosphatase and protein-tyrosine phosphatase 1 (Ptpmt1, Q9D622); Glycerol-3-phosphate acyltransferase; Cardiolipin synthase

Genes in the diagram
Gpam, Crls1

Metabolites
Anteisotridecanoyl-CoA; CDP-DG(a-13:0/i-16:0); CDP-DG(i-21:0/i-19:0); Coenzyme A; Cytidine monophosphate; Cytidine triphosphate; Dihydroxyacetone phosphate; Glycerol 3-phosphate; Hydrogen Ion; Isohexadecanoyl-CoA; LysoPA(a-13:0/0:0); NAD; NADH; PA(a-13:0/i-16:0); PG(16:0/16:0); PGP(a-13:0/i-16:0); Phosphate; Pyrophosphate; Water